Pyrimidine synthesis in Streptococcus pneumoniae PNI0153
Subsystem of AGORA2 Streptococcus pneumoniae PNI0153, a genome-scale metabolic model of Streptococcus pneumoniae PNI0153, version 2.01. It holds 22 reactions and 15 genes.

- 2 ATP + L-glutamine + H2O + Bicarbonate => 2 ADP + Carbamoyl phosphate + L-glutamate + 2 H+ + phosphate in the cytosol. Carbamoyl-Phosphate Synthase (Glutamine-Hydrolysing) (EC 6.3.5.5), encoded by 1159094.3.1367_4.peg or 1159094.3.1368_1.peg.
- L-aspartate + Carbamoyl phosphate => N-Carbamoyl-L-aspartate + H+ + phosphate in the cytosol. aspartate carbamoyltransferase (EC 2.1.3.2), encoded by 1159094.3.1366_5.peg.
- (S)-dihydroorotate + H2O <=> N-Carbamoyl-L-aspartate + H+ in the cytosol. Dihydroorotase (EC 3.5.2.3), encoded by 1159094.3.1666_6.peg.
- ATP + L-glutamine + H2O + UTP => ADP + CTP + L-glutamate + 2 H+ + phosphate in the cytosol. CTP Synthase (Glutamine) (EC 6.3.4.2), encoded by 1159094.3.2143_19.peg.
- (S)-dihydroorotate + Fumarate => Orotate + Succinate in the cytosol. Fumarate dependent DHORD (EC 1.3.98.1), encoded by 1159094.3.239_9.peg.
- Orotate + 5-Phospho-alpha-D-ribose 1-diphosphate => Orotidine 5-phosphate + Diphosphate in the cytosol. Orotidine-5-phosphate pyrophosphate phosphoribosyltransferase (EC 2.4.2.10), encoded by 1159094.3.301_13.peg.
- H+ + Orotidine 5-phosphate => CO2 + UMP in the cytosol. Orotidine-5-Phosphate Decarboxylase (EC 4.1.1.23), encoded by 1159094.3.302_14.peg.
- ATP + Uridine => ADP + H+ + UMP in the cytosol. Uridine Kinase (ATP:Uridine) (EC 2.7.1.213, 2.7.1.48), encoded by PNI0153_RS10150.
- Cytidine + dCTP => CMP + dCDP + H+ in the cytosol. cytidine kinase (dCTP:Cytidine) (EC 2.7.1.48), encoded by PNI0153_RS10150.
- Cytidine + dUTP => CMP + dUDP + H+ in the cytosol. cytidine kinase (dUTP:Cytidine) (EC 2.7.1.48), encoded by PNI0153_RS10150.
- Cytidine + dATP => CMP + dADP + H+ in the cytosol. cytidine kinase (dATP:Cytidine) (EC 2.7.1.48), encoded by PNI0153_RS10150.
- Cytidine + dGTP => CMP + dGDP + H+ in the cytosol. cytidine kinase (dGTP:Cytidine) (EC 2.7.1.48), encoded by PNI0153_RS10150.
- Cytidine + dTTP => CMP + dTDP + H+ in the cytosol. cytidine kinase (dTTP:Cytidine) (EC 2.7.1.48), encoded by PNI0153_RS10150.
- GTP + Uridine => GDP + H+ + UMP in the cytosol. uridine kinase (GTP:Uridine) (EC 2.7.1.48), encoded by PNI0153_RS10150.
- ITP(3-) + Uridine => H+ + IDP(3-) + UMP in the cytosol. uridine kinase (ITP:Uridine) (EC 2.7.1.48), encoded by PNI0153_RS10150.
- Uridine + UTP => H+ + UDP + UMP in the cytosol. uridine kinase (UTP:Uridine) (EC 2.7.1.48), encoded by PNI0153_RS10150.
- dCTP + Uridine => dCDP + H+ + UMP in the cytosol. uridine kinase (dCTP:Uridine) (EC 2.7.1.48), encoded by PNI0153_RS10150.
- dUTP + Uridine => dUDP + H+ + UMP in the cytosol. uridine kinase (dUTP:Uridine) (EC 2.7.1.48), encoded by PNI0153_RS10150.
- dATP + Uridine => dADP + H+ + UMP in the cytosol. uridine kinase (dATP:Uridine) (EC 2.7.1.48), encoded by PNI0153_RS10150.
- dGTP + Uridine => dGDP + H+ + UMP in the cytosol. uridine kinase (dGTP:Uridine) (EC 2.7.1.48), encoded by PNI0153_RS10150.
- dTTP + Uridine => dTDP + H+ + UMP in the cytosol. uridine kinase (dTTP:Uridine) (EC 2.7.1.48), encoded by PNI0153_RS10150.
- alpha-D-Ribose 5-phosphate + uracil <=> H2O + Pseudouridine 5-phosphate in the cytosol. yUMP synthetase (EC 4.2.1.70), encoded by (PNI0153_RS10140 and PNI0153_RS08230) or (unknown gene and PNI0153_RS09490 and (PNI0153_RS04630 or PNI0153_RS12770) and unknown gene and PNI0153_RS03470 and unknown gene).

Genes: 1159094.3.1366_5.peg, 1159094.3.1367_4.peg, 1159094.3.1368_1.peg, 1159094.3.2143_19.peg, 1159094.3.239_9.peg, 1159094.3.1666_6.peg, 1159094.3.302_14.peg, 1159094.3.301_13.peg, PNI0153_RS10150, PNI0153_RS10140, PNI0153_RS08230, PNI0153_RS09490, PNI0153_RS04630, PNI0153_RS12770, PNI0153_RS03470